AGORA2 Salmonella enterica subsp enterica serovar Hartford str 06 0676: Nucleotide interconversion
Organism: Salmonella enterica subsp enterica serovar Hartford str 06 0676
86 reactions and 73 genes.

1. 2,3-Cyclic UMP 3-nucleotidohydrolase, EC 3.1.4.16
   2,3-cyclic UMP(1-) + H2O → 3-UMP(2-) + H+  (cytosol)
   Genes: B387_RS0103885 or B387_RS24090 or WP_000589386.1

2. 2,3-Cyclic CMP 3-nucleotidohydrolase, EC 3.1.4.16
   2,3-Cyclic CMP + H2O → 3-cmp + H+  (cytosol)
   Genes: B387_RS24090 or B387_RS0103885 or WP_000589386.1

3. 2,3-Cyclic AMP 3-nucleotidohydrolase, EC 3.1.4.16
   2,3-Cyclic AMP + H2O → 3-AMP(2-) + H+  (cytosol)
   Genes: WP_000589386.1 or B387_RS0103885 or B387_RS24090

4. 2,3-Cyclic GMP 3-nucleotidohydrolase, EC 3.1.4.16
   2,3-Cyclic GMP + H2O → 3-GMP + H+  (cytosol)
   Genes: WP_000589386.1 or B387_RS24090 or B387_RS0103885

5. Adenylate Kinase, EC 2.7.4.3
   AMP + ATP ⇌ 2 ADP  (cytosol)
   Genes: 1212557.4.1121_17.peg

6. Adentylate Kinase (GTP), EC 2.7.4.10, 2.7.4.4
   AMP + GTP ⇌ ADP + GDP  (cytosol)
   Genes: 1212557.4.1121_17.peg

7. Adenylate Cyclase, EC 4.6.1.1
   ATP → 3,5-cyclic AMP(1-) + Diphosphate  (cytosol)
   Genes: (WP_000281711.1 or B387_RS0119960 or B387_RS0123345) or (B387_RS0119960 or WP_000281711.1 or B387_RS0123345)

8. 3, 5-Cyclic-Nucleotide Phosphodiesterase, EC 3.1.4.17, 3.1.4.53
   3,5-cyclic AMP(1-) + H2O → AMP + H+  (cytosol)
   Genes: B387_RS0111140

9. ADPribose Diphosphatase, EC 3.6.1.13
   ADPribose + H2O → AMP + 2 H+ + alpha-D-Ribose 5-phosphate  (cytosol)
   Genes: B387_RS0111150

10. AMP nucleosidase, EC 3.2.2.4
   AMP + H2O → Adenine + alpha-D-Ribose 5-phosphate  (cytosol)
   Genes: B387_RS0111305 or WP_000428191.1

11. Purine-Nucleoside Phosphorylase (Adenosine), EC 2.4.2.1
   Adenosine + phosphate ⇌ Adenine + alpha-D-Ribose 1-phosphate  (cytosol)
   Genes: B387_RS0115565 or B387_RS0106830 or (WP_000224864.1 or WP_001119748.1)

12. Purine-Nucleoside Phosphorylase (Xanthosine), EC 2.4.2.-, 2.4.2.1
   phosphate + xanthosine ⇌ alpha-D-Ribose 1-phosphate + Xanthine  (cytosol)
   Genes: B387_RS0115565 or B387_RS0106830 or (WP_000224864.1 or WP_001119748.1)

13. Ap4A hydrolase, EC 3.6.1.41
   P(1),P(4)-bis(5-adenosyl) tetraphosphate(4-) + H2O → 2 ADP + 2 H+  (cytosol)
   Genes: B387_RS0113200

14. 3, 5-Bisphosphate Nucleotidase, EC 3.1.3.7, 3.1.3.97
   H2O + adenosine 3,5-bismonophosphate(4-) → AMP + phosphate  (cytosol)
   Genes: B387_RS0103890 or WP_001241922.1

15. 3,5-Cyclic-nucleotide 5-nucleotidohydrolase
   3,5-Cyclic nucleotide + H2O ⇌ Nucleoside 5-phosphate  (cytosol)
   Genes: B387_RS0111140

16. ATPcytidine 5-Phosphotransferase, EC 2.7.1.213, 2.7.1.48
   ATP + Cytidine → ADP + CMP + H+  (cytosol)
   Genes: B387_RS0111830 or WP_000132082.1 or (WP_000806780.1 or B387_RS0110070)

17. cytidine kinase (GTP), EC 2.7.1.213, 2.7.1.48
   Cytidine + GTP → CMP + GDP + H+  (cytosol)
   Genes: B387_RS0111830 or WP_000132082.1 or (B387_RS0110070 or WP_000806780.1)

18. Cytidylate Kinase (CMP), EC 2.7.4.14, 2.7.4.25
   ATP + CMP ⇌ ADP + CDP  (cytosol)
   Genes: B387_RS0109025 or WP_000125007.1

19. adenylate kinase (CTP)
   AMP + CTP ⇌ ADP + CDP  (cytosol)
   Genes: 1212557.4.1121_17.peg

20. Nucleoside-Diphosphate Kinase (ATP:CDP), EC 2.7.4.6
   ATP + CDP ⇌ ADP + CTP  (cytosol)
   Genes: B387_RS0122445 or WP_000963846.1

21. dCTP deaminase, EC 3.5.4.13
   CTP + H2O + H+ → Ammonium + UTP  (cytosol)
   Genes: WP_001234783.1 or B387_RS0111825

22. CTP Synthase (NH3), EC 6.3.4.2
   ATP + Ammonium + UTP → ADP + CTP + 2 H+ + phosphate  (cytosol)
   Genes: B387_RS0109945 or (B387_RS0114830 or WP_000207657.1)

23. ribonucleoside-triphosphate reductase (CTP), EC 1.17.4.2
   CTP + Reduced thioredoxin → dCTP + H2O + Oxidized thioredoxin  (cytosol)
   Genes: B387_RS0104030

24. adenylate kinase (dCTP)
   AMP + dCTP ⇌ ADP + dCDP  (cytosol)
   Genes: 1212557.4.1121_17.peg

25. Cytidylate Kinase (dCMP), EC 2.7.4.13, 2.7.4.14, 2.7.4.25
   ATP + dCMP ⇌ ADP + dCDP  (cytosol)
   Genes: WP_000125007.1 or B387_RS0109025

26. Nucleoside-Diphosphate Kinase (ATP:dCDP), EC 2.7.4.6
   ATP + dCDP ⇌ ADP + dCTP  (cytosol)
   Genes: B387_RS0122445 or WP_000963846.1

27. dCTP deaminase, EC 3.5.4.13
   dCTP + H2O + H+ → dUTP + Ammonium  (cytosol)
   Genes: WP_001234783.1 or B387_RS0111825

28. adenylate kinase (dUTP)
   AMP + dUTP ⇌ ADP + dUDP  (cytosol)
   Genes: 1212557.4.1121_17.peg

29. Nucleoside-Diphosphate Kinase (ATP:dUDP), EC 2.7.4.6
   ATP + dUDP ⇌ ADP + dUTP  (cytosol)
   Genes: B387_RS0122445 or WP_000963846.1

30. ATP:dUMP Phosphotransferase, EC 3.2.1.18
   ATP + dUMP ⇌ ADP + dUDP  (cytosol)
   Genes: (WP_000046966.1 or B387_RS0116430) or WP_000535401.1

31. UTPcytidine 5-phosphotransferase, EC 2.7.1.48
   Cytidine + UTP → CMP + H+ + UDP  (cytosol)
   Genes: B387_RS0111830 or WP_000132082.1 or (WP_000806780.1 or B387_RS0110070)

32. Nucleoside-Diphosphate Kinase (ATP:UDP), EC 2.7.4.6
   ATP + UDP ⇌ ADP + UTP  (cytosol)
   Genes: 1212557.4.4538_16.peg

33. ribonucleoside-triphosphate reductase (UTP), EC 1.17.4.2
   Reduced thioredoxin + UTP → dUTP + H2O + Oxidized thioredoxin  (cytosol)
   Genes: B387_RS0104030

34. Uridine triphosphate:AMP phosphotransferase, EC 2.7.4.10
   AMP + UTP ⇌ ADP + UDP  (cytosol)
   Genes: 1212557.4.1121_17.peg

35. Ribonucleoside-Diphosphate Reductase (CDP), EC 1.17.4.1
   CDP + Reduced thioredoxin → dCDP + H2O + Oxidized thioredoxin  (cytosol)
   Genes: B387_RS0106020 or (B387_RS0113865 and B387_RS0113860 and B387_RS0113870) or B387_RS0106015

36. Deoxyguanylate Kinase (dGMP:ATP), EC 2.7.4.12, 2.7.4.13, 2.7.4.8
   ATP + dGMP ⇌ ADP + dGDP  (cytosol)
   Genes: (B387_RS0116430 or WP_000046966.1) or (B387_RS0116430 or WP_000046966.1)

37. adenylate kinase (dGTP)
   AMP + dGTP ⇌ ADP + dGDP  (cytosol)
   Genes: 1212557.4.1121_17.peg

38. Nucleoside-Diphosphate Kinase (ATP:dGDP), EC 2.7.4.6
   ATP + dGDP ⇌ ADP + dGTP  (cytosol)
   Genes: B387_RS0122445 or WP_000963846.1

39. Nucleoside triphosphate tripolyhydrolase, EC 3.1.5.1
   dGTP + H2O → Deoxyguanosine + triphosphate(5-)  (cytosol)
   Genes: WP_000146450.1

40. adenylate kinase (Inorganic triphosphate), EC 2.7.4.3
   AMP + triphosphate(5-) ⇌ ADP + Diphosphate  (cytosol)
   Genes: B387_RS0105560 or WP_001220237.1

41. Deoxyuridine Kinase (ATP:Deoxyuridine), EC 2.7.1.145, 2.7.1.21
   ATP + Deoxyuridine → ADP + dUMP + H+  (cytosol)
   Genes: (B387_RS0118215 or WP_000068097.1) or WP_001173660.1

42. Thymidylate Synthase, EC 2.1.1.45
   dUMP + 5,10-Methylenetetrahydrofolate → 7,8-Dihydrofolate + dTMP  (cytosol)
   Genes: 1212557.4.2054_20.peg

43. DTMP Kinase, EC 2.7.4.12, 2.7.4.13, 2.7.4.9
   ATP + dTMP → ADP + dTDP  (cytosol)
   Genes: B387_RS0101935 or WP_000535401.1

44. adenylate kinase (dTTP)
   AMP + dTTP ⇌ ADP + dTDP  (cytosol)
   Genes: 1212557.4.1121_17.peg

45. Nucleoside-Diphosphate Kinase (ATP:dTDP), EC 2.7.4.6
   ATP + dTDP ⇌ ADP + dTTP  (cytosol)
   Genes: B387_RS0122445 or WP_000963846.1

46. Deoxyuridine Phosphorylase, EC 2.4.2.1, 2.4.2.2, 2.4.2.3, 2.4.2.4
   Deoxyuridine + phosphate ⇌ 2-Deoxy-D-ribose 1-phosphate + uracil  (cytosol)
   Genes: B387_RS0115565 or (WP_001119748.1 or WP_000224864.1)

47. guanosine-5-triphosphate,3-diphosphate diphosphatase, EC 3.6.1.40
   Guanosine 3-diphosphate 5-triphosphate + H2O → H+ + phosphate + Guanosine 3,5-bis(diphosphate)  (cytosol)
   Genes: B387_RS0120090 or WP_001089447.1

48. guanosine-3,5-bis(diphosphate) 3-diphosphatase, EC 3.1.7.2
   H2O + Guanosine 3,5-bis(diphosphate) → GDP + Diphosphate  (cytosol)
   Genes: B387_RS0116440 or B387_RS0109965

49. GTP:GTP guanylyltransferase
   2 GTP + H+ ⇌ Bis(5-guanosyl) tetraphosphate/GppppG + Diphosphate  (cytosol)
   Genes: WP_000351382.1

50. Inosine hydrolase, EC 3.2.2.8
   H2O + Inosine → Hypoxanthine + D-ribose  (cytosol)
   Genes: B387_RS0115975

51. Nucleoside-Diphosphate Kinase (ATP:GDP), EC 2.7.4.6
   ATP + GDP ⇌ ADP + GTP  (cytosol)
   Genes: B387_RS0122445 or WP_000963846.1

52. Nucleoside-Diphosphate Kinase (ATP:DIDP), EC 2.7.4.6
   ATP + dIDP ⇌ ADP + dITP(4-)  (cytosol)
   Genes: WP_000963846.1

53. ATP:nucleoside-phosphate phosphotransferase
   ATP + Nucleoside phosphate ⇌ ADP + Nucleoside diphosphate  (cytosol)
   Genes: WP_000046966.1 or B387_RS0116430

54. 5-Nucleotidase (dAMP), EC 3.1.3.5, 3.1.3.89
   dAMP(2-) + H2O → 2-deoxyadenosine + phosphate  (cytosol)
   Genes: B387_RS0117585 or B387_RS0105595 or B387_RS0115885 or B387_RS0104230 or WP_001536490.1

55. Deoxyadenosine Deaminase, EC 3.5.4.4
   2-deoxyadenosine + H2O + H+ → Deoxyinosine + Ammonium  (cytosol)
   Genes: WP_000565565.1 or B387_RS0100515

56. 5-Nucleotidase (AMP), EC 3.1.3.5
   AMP + H2O → Adenosine + phosphate  (cytosol)
   Genes: B387_RS0117585 or B387_RS0105595 or B387_RS0115885 or B387_RS0104230 or WP_001536490.1

57. Adenosine Kinase, EC 2.7.1.20, 2.7.1.74
   Adenosine + ATP → ADP + AMP + H+  (cytosol)
   Genes: WP_001270913.1 or B387_RS0112935

58. 5-Nucleotidase (dGMP), EC 3.1.3.5, 3.1.3.89
   dGMP + H2O → Deoxyguanosine + phosphate  (cytosol)
   Genes: B387_RS0104230 or WP_001536490.1 or B387_RS0117585 or B387_RS0105595 or B387_RS0115885

59. 3, 5-Cyclic-Nucleotide Phosphodiesterase, EC 3.1.4.17, 3.1.4.35
   3,5-cyclic GMP(1-) + H2O → GMP + H+  (cytosol)
   Genes: B387_RS0111140

60. Guanylate Kinase (GMP:ATP), EC 2.7.4.8
   ATP + GMP ⇌ ADP + GDP  (cytosol)
   Genes: (WP_000046966.1 or B387_RS0116430) or (B387_RS0116430 or WP_000046966.1)

61. guanylate kinase (GMPdATP), EC 2.7.4.8
   dATP + GMP ⇌ dADP + GDP  (cytosol)
   Genes: WP_000046966.1 or B387_RS0116430

62. adenylate kinase (dATP)
   AMP + dATP ⇌ ADP + dADP  (cytosol)
   Genes: 1212557.4.1121_17.peg

63. Nucleoside-Diphosphate Kinase (ATP:dADP), EC 2.7.4.6
   ATP + dADP ⇌ ADP + dATP  (cytosol)
   Genes: B387_RS0122445 or WP_000963846.1

64. ATP:AMP Phosphotransferase Ec:2.7.4.11
   ATP + dAMP(2-) ⇌ ADP + dADP  (cytosol)
   Genes: WP_001220237.1 or B387_RS0105560

65. GMP Reductase, EC 1.7.1.7
   GMP + 2 H+ + NADPH → IMP + NADP+ + Ammonium  (cytosol)
   Genes: 1212557.4.2625.peg

66. Adenylosuccinate Synthase, EC 6.3.4.4
   L-aspartate + GTP + IMP → N6-(1,2-Dicarboxyethyl)-AMP + GDP + 2 H+ + phosphate  (cytosol)
   Genes: 1212557.4.734.peg

67. IMP Dehydrogenase, EC 1.1.1.205
   H2O + IMP + NAD+ → H+ + NADH + Xanthosine 5-phosphate  (cytosol)
   Genes: 1212557.4.1458_19.peg

68. GMP Synthase, EC 6.3.5.2
   ATP + L-glutamine + H2O + Xanthosine 5-phosphate → AMP + L-glutamate + GMP + 2 H+ + Diphosphate  (cytosol)
   Genes: 1212557.4.1459_17.peg

69. 5-Nucleotidase (GMP), EC 3.1.3.5
   GMP + H2O → Guanosine + phosphate  (cytosol)
   Genes: B387_RS0115885 or B387_RS0117585 or B387_RS0105595 or WP_001536490.1 or B387_RS0104230

70. Guanosine ribohydrolase, EC 3.2.2.1
   Guanosine + H2O → Guanine + D-ribose  (cytosol)
   Genes: B387_RS0115975

71. guanosine kinase, EC 2.7.1.73
   ATP + Guanosine → ADP + GMP + H+  (cytosol)
   Genes: B387_RS0105575

72. Guanosine Aminohydrolase, EC 3.5.4.15
   Guanosine + H2O + H+ ⇌ Ammonium + xanthosine  (cytosol)
   Genes: B387_RS0111655

73. Xanthosine hydrolase, EC 3.2.2.8
   H2O + xanthosine → D-ribose + Xanthine  (cytosol)
   Genes: B387_RS0115975

74. 5-Nucleotidase (XMP), EC 3.1.3.5
   H2O + Xanthosine 5-phosphate → phosphate + xanthosine  (cytosol)
   Genes: B387_RS0105595 or B387_RS0117585 or B387_RS0115885 or WP_001536490.1 or B387_RS0104230

75. Ribonucleoside-Diphosphate Reductase (ADP), EC 1.17.4.1
   ADP + Reduced thioredoxin → dADP + H2O + Oxidized thioredoxin  (cytosol)
   Genes: B387_RS0106020 or (B387_RS0113865 and B387_RS0113870 and B387_RS0113860) or B387_RS0106015

76. Ribonucleoside-Diphosphate Reductase (GDP), EC 1.17.4.1
   GDP + Reduced thioredoxin → dGDP + H2O + Oxidized thioredoxin  (cytosol)
   Genes: B387_RS0106020 or (B387_RS0113865 and B387_RS0113860 and B387_RS0113870) or B387_RS0106015

77. Ribonucleoside-Diphosphate Reductase (UDP), EC 1.17.4.1
   Reduced thioredoxin + UDP → dUDP + H2O + Oxidized thioredoxin  (cytosol)
   Genes: B387_RS0106020 or (B387_RS0113865 and B387_RS0113860 and B387_RS0113870) or B387_RS0106015

78. ribonucleoside-triphosphate reductase (ATP), EC 1.17.4.2
   ATP + Reduced thioredoxin → dATP + H2O + Oxidized thioredoxin  (cytosol)
   Genes: B387_RS0104030

79. ribonucleoside-triphosphate reductase (GTP), EC 1.17.4.2
   GTP + Reduced thioredoxin → dGTP + H2O + Oxidized thioredoxin  (cytosol)
   Genes: B387_RS0104030

80. Sulfate Adenylyltransferase, EC 2.7.7.4
   ATP + H+ + sulfate → 5-adenylyl sulfate(2-) + Diphosphate  (cytosol)
   Genes: 1212557.4.4506_9.peg or 1212557.4.4507_10.peg

81. Adenylyl-Sulfate Kinase, EC 2.7.1.25
   5-adenylyl sulfate(2-) + ATP → ADP + H+ + Phosphoadenosine phosphosulfate  (cytosol)
   Genes: 1212557.4.4505.peg

82. 3, 5-Bisphosphate Nucleotidase (Paps), EC 3.1.3.7
   H2O + Phosphoadenosine phosphosulfate → 5-adenylyl sulfate(2-) + phosphate  (cytosol)
   Genes: WP_001241922.1

83. Thymidine Kinase (ATP:Thymidine), EC 2.7.1.145, 2.7.1.21
   ATP + Thymidine → ADP + dTMP + H+  (cytosol)
   Genes: (WP_000068097.1 or B387_RS0118215) or WP_001173660.1

84. UMP Kinase, EC 2.7.4.14, 2.7.4.22, 2.7.4.4
   ATP + UMP ⇌ ADP + UDP  (cytosol)
   Genes: (B387_RS0105560 or WP_001220237.1) or (WP_000046966.1 or B387_RS0116430)

85. ITPcytidine 5-phosphotransferase, EC 2.7.4.14
   Cytidine + ITP(3-) → CMP + H+ + IDP(3-)  (cytosol)
   Genes: (B387_RS0109025 or WP_000125007.1) or (WP_000806780.1 or B387_RS0110070)

86. Nucleoside-Diphosphate Kinase (ATP:IDP), EC 2.7.4.6
   ATP + IDP(3-) ⇌ ADP + ITP(3-)  (cytosol)
   Genes: B387_RS0122445 or WP_000963846.1